Lactobacillus crustorum JCM 15951 (Tjmoutinho/Lactobacillus): D-Glutamine and D-glutamate metabolism
Organism: Companilactobacillus crustorum
3 reactions and 3 genes.
The model file names no subsystems; reactions are grouped by the subsystem or pathway that their identifiers have in BiGG, VMH, KEGG or MetaCyc, so a group may be only a fragment of its pathway.

reaction | equation | compartment | EC | gene rule | PMID
glutamate racemase | L-Glutamate ⇌ D-Glutamate | cytosol | 5.1.1.3 | 1423737_._3_._peg_._488 or 1423737_._3_._peg_._883 | -
UDP-N-acetylmuramoyl-L-alanine:D-glutamate ligase(ADP-forming) | ATP + D-Glutamate + UDP-N-acetylmuramoyl-L-alanine → ADP + Phosphate + H+ + UDP-N-acetylmuramoyl-L-alanyl-D-glutamate | cytosol | 6.3.2.9 | 1423737_._3_._peg_._396 | -
UDP-N-acetylmuramate:L-alanine ligase (ADP-forming) | ATP + L-Alanine + UDP-MurNAc → ADP + Phosphate + H+ + UDP-N-acetylmuramoyl-L-alanine | cytosol | 6.3.2.8 | - | -

Genes: 1423737_._3_._peg_._396, 1423737_._3_._peg_._488, 1423737_._3_._peg_._883